v4.1.2 (JBiaggi/GECKO): Biosynthesis of secondary metabolites (part 2 of 7)
Organism: Yarrowia lipolytica
698 reactions and 246 genes.

108. alanine glyoxylate aminotransferase, EC 2.6.1.44
   0.0866942 prot_Q6C5N1 + glyoxylate + L-alanine → L-glycine + pyruvate  (cytoplasm)
   Genes: YALI0E16643g
   Note: Reaction included due to bidirectional BLAST with S. cerevisiae gene, added by getModelFromHomology

109. glycine hydroxymethyltransferase (reversible), EC 2.1.2.1
   27.1984 prot_Q6C859 + 5,10-methylenetetrahydrofolate + H2O + L-glycine → L-serine + THF  (cytoplasm)
   Genes: YALI0D22484g
   Evidence: PMID 8852837

110. glycine hydroxymethyltransferase, EC 2.1.2.1
   0.0230039 prot_Q6C859 + L-serine + THF → 5,10-methylenetetrahydrofolate + H2O + L-glycine  (cytoplasm)
   Genes: YALI0D22484g
   Evidence: PMID 8852837

111. glycine hydroxymethyltransferase (reversible), EC 2.1.2.1
   5.85012 prot_Q6C5P5 + 5,10-methylenetetrahydrofolate + H2O + L-glycine → L-serine + THF  (cytoplasm)
   Genes: YALI0E16346g
   Evidence: PMID 8852837

112. glycine hydroxymethyltransferase, EC 2.1.2.1
   0.0224379 prot_Q6C5P5 + L-serine + THF → 5,10-methylenetetrahydrofolate + H2O + L-glycine  (cytoplasm)
   Genes: YALI0E16346g
   Evidence: PMID 8852837

113. phosphoribosylglycinamidine synthetase, EC 6.3.3.1, 6.3.4.13
   7.7238 prot_Q99148 + 5-phosphoribosylamine + ATP + L-glycine → 5-phospho-ribosyl-glycineamide + ADP + H+ + phosphate  (cytoplasm)
   Genes: YALI0F21010g
   Note: Reaction included due to orthology and bidirectional BLAST with S. cerevisiae gene, added by getModelFromHomology

114. glycinamide ribotide transformylase, EC 2.1.2.2
   0.467695 prot_Q6CAG1 + 10-formyl-THF + 5-phospho-ribosyl-glycineamide → 5'-phosphoribosyl-N-formylglycineamide + H+ + THF  (cytoplasm)
   Genes: YALI0D03069g
   Note: Reaction included due to orthology and bidirectional BLAST with S. cerevisiae gene, added by getModelFromHomology

115. 5'-phosphoribosylformyl glycinamidine synthetase, EC 6.3.5.3
   3.14399 prot_Q6BZY1 + 5'-phosphoribosyl-N-formylglycineamide + ATP + H2O + L-glutamine → 5'-phosphoribosyl-N-formylglycineamidine + ADP + H+ + L-glutamate + phosphate  (cytoplasm)
   Genes: YALI0F30019g
   Note: Reaction included due to orthology and bidirectional BLAST with S. cerevisiae gene, added by getModelFromHomology

116. phopshoribosylaminoimidazole synthetase, EC 6.3.3.1, 6.3.4.13
   3.32377 prot_Q99148 + 5'-phosphoribosyl-N-formylglycineamidine + ATP → 5'-phosphoribosyl-5-aminoimidazole + ADP + 2 H+ + phosphate  (cytoplasm)
   Genes: YALI0F21010g
   Note: Reaction included due to orthology and bidirectional BLAST with S. cerevisiae gene, added by getModelFromHomology

117. phosphoribosylaminoimidazole-carboxylase, EC 4.1.1.21
   1.65559 prot_Q6CDK7 + 5'-phosphoribosyl-5-aminoimidazole + ATP + CO2 + H2O → ADP + H+ + phosphate + phosphoribosyl-carboxy-aminoimidazole  (cytoplasm)
   Genes: YALI0B23188g
   Note: Reaction included due to orthology and bidirectional BLAST with S. cerevisiae gene, added by getModelFromHomology

118. phosphoribosyl amino imidazolesuccinocarbozamide synthetase, EC 6.3.2.6
   4.35539 prot_Q6C3Q2 + ATP + L-aspartate + phosphoribosyl-carboxy-aminoimidazole → 5'-phosphoribosyl-4-(N-succinocarboxamide)-5-aminoimidazole + ADP + H+ + phosphate  (cytoplasm)
   Genes: YALI0E33033g
   Note: Reaction included due to orthology and bidirectional BLAST with S. cerevisiae gene, added by getModelFromHomology

119. adenylosuccinate lyase (AICAR), EC 4.3.2.2
   2.01445 prot_Q6CE97 + 5'-phosphoribosyl-4-(N-succinocarboxamide)-5-aminoimidazole → AICAR + fumarate  (cytoplasm)
   Genes: YALI0B17402g
   Note: Reaction included due to orthology and bidirectional BLAST with S. cerevisiae gene, added by getModelFromHomology

120. phosphoribosylaminoimidazolecarboxamide formyltransferase, EC 2.1.2.3, 3.5.4.10
   3.61256 prot_Q6C7Y2 + 10-formyl-THF + AICAR → phosphoribosyl-formamido-carboxamide + THF  (cytoplasm)
   Genes: YALI0D24409g
   Note: Reaction included due to orthology and bidirectional BLAST with S. cerevisiae gene, added by getModelFromHomology

121. inosine monophosphate cyclohydrolase, EC 2.1.2.3, 3.5.4.10
   2.08773 prot_Q6C7Y2 + phosphoribosyl-formamido-carboxamide → H2O + IMP  (cytoplasm)
   Genes: YALI0D24409g
   Note: Reaction included due to orthology and bidirectional BLAST with S. cerevisiae gene, added by getModelFromHomology

122. IMP dehydrogenase, EC 1.1.1.205
   6.39216 prot_Q6C897 + H2O + IMP + NAD → H+ + NADH + xanthosine-5-phosphate  (cytoplasm)
   Genes: YALI0D21530g
   Evidence: PMID 11003640
   Note: Reaction included due to orthology and bidirectional BLAST with S. cerevisiae gene, added by getModelFromHomology

123. inosine monophosphate cyclohydrolase (reversible), EC 2.1.2.3, 3.5.4.10
   38.2987 prot_Q6C7Y2 + H2O + IMP → phosphoribosyl-formamido-carboxamide  (cytoplasm)
   Genes: YALI0D24409g
   Note: Reaction included due to orthology and bidirectional BLAST with S. cerevisiae gene, added by getModelFromHomology

124. phosphoribosylaminoimidazolecarboxamide formyltransferase (reversible), EC 2.1.2.3, 3.5.4.10
   135.199 prot_Q6C7Y2 + phosphoribosyl-formamido-carboxamide + THF → 10-formyl-THF + AICAR  (cytoplasm)
   Genes: YALI0D24409g
   Note: Reaction included due to orthology and bidirectional BLAST with S. cerevisiae gene, added by getModelFromHomology

125. adenylosuccinate lyase (reversible), EC 4.3.2.2
   0.880385 prot_Q6CE97 + AMP + fumarate → adenylo-succinate  (cytoplasm)
   Genes: YALI0B17402g
   Note: Reaction included due to orthology and bidirectional BLAST with S. cerevisiae gene, added by getModelFromHomology

126. adenylosuccinate lyase, EC 4.3.2.2
   2.12957 prot_Q6CE97 + adenylo-succinate → AMP + fumarate  (cytoplasm)
   Genes: YALI0B17402g
   Note: Reaction included due to orthology and bidirectional BLAST with S. cerevisiae gene, added by getModelFromHomology

127. argininosuccinate lyase (reversible), EC 4.3.2.1
   3.07014 prot_Q6C7P9 + fumarate + L-arginine → (N(omega)-L-arginino)succinic acid  (cytoplasm)
   Genes: YALI0D26367g
   Note: Reaction included due to orthology and bidirectional BLAST with S. cerevisiae gene, added by getModelFromHomology

128. argininosuccinate lyase, EC 4.3.2.1
   3.51281 prot_Q6C7P9 + (N(omega)-L-arginino)succinic acid → fumarate + L-arginine  (cytoplasm)
   Genes: YALI0D26367g
   Note: Reaction included due to orthology and bidirectional BLAST with S. cerevisiae gene, added by getModelFromHomology

129. fumarase, cytoplasmic, EC 4.2.1.2
   0.0127838 prot_Q6CCT2 + fumarate + H2O → (S)-malate  (cytoplasm)
   Genes: YALI0C06776g
   Evidence: PMID 11585823, 20231875
   Note: Reaction included due to orthology and bidirectional BLAST with S. cerevisiae gene, added by getModelFromHomology

130. fumarase, cytoplasmic (reversible), EC 4.2.1.2
   0.0319595 prot_Q6CCT2 + (S)-malate → fumarate + H2O  (cytoplasm)
   Genes: YALI0C06776g
   Evidence: PMID 11585823, 20231875
   Note: Reaction included due to orthology and bidirectional BLAST with S. cerevisiae gene, added by getModelFromHomology

131. malate dehydrogenase, cytoplasmic, EC 1.1.1.37
   0.00843607 prot_Q6C5X9 + (S)-malate + NAD → H+ + NADH + oxaloacetate  (cytoplasm)
   Genes: YALI0E14190g
   Evidence: PMID 11914276
   Note: Reaction included due to bidirectional BLAST with S. cerevisiae gene, added by getModelFromHomology

132. malate dehydrogenase, cytoplasmic (reversible), EC 1.1.1.37
   7.91575e-05 prot_Q6C5X9 + H+ + NADH + oxaloacetate → (S)-malate + NAD  (cytoplasm)
   Genes: YALI0E14190g
   Evidence: PMID 11914276
   Note: Reaction included due to bidirectional BLAST with S. cerevisiae gene, added by getModelFromHomology

133. phosphoenolpyruvate carboxykinase, EC 4.1.1.49
   0.453501 prot_Q6CBN4 + ATP + oxaloacetate → ADP + CO2 + phosphoenolpyruvate  (cytoplasm)
   Genes: YALI0C16995g
   Note: Reaction included due to orthology and bidirectional BLAST with S. cerevisiae gene, added by getModelFromHomology

134. 3-deoxy-D-arabino-heptulosonate 7-phosphate synthetase, EC 2.5.1.54
   0.0875159 prot_Q6CCS4 + D-erythrose 4-phosphate + H2O + phosphoenolpyruvate → 7-phospho-2-dehydro-3-deoxy-D-arabino-heptonic acid + phosphate  (cytoplasm)
   Genes: YALI0C06952g
   Evidence: PMID 2880280
   Note: Reaction included due to orthology and bidirectional BLAST with S. cerevisiae gene, added by getModelFromHomology

135. 3-phosphoshikimate 1-carboxyvinyltransferase, EC 1.1.1.25, 2.5.1.19, 2.7.1.71, 4.2.1.10, 4.2.3.4
   1.18962 prot_Q6C1X5 + 3-phosphoshikimic acid + phosphoenolpyruvate → 5-O-(1-carboxyvinyl)-3-phosphoshikimic acid + phosphate  (cytoplasm)
   Genes: YALI0F12639g
   Evidence: PMID 6355828
   Note: Reaction included due to orthology and bidirectional BLAST with S. cerevisiae gene, added by getModelFromHomology

136. chorismate synthase, EC 4.2.3.5
   0.955945 prot_Q6C8Q1 + 5-O-(1-carboxyvinyl)-3-phosphoshikimic acid → chorismate + phosphate  (cytoplasm)
   Genes: YALI0D17930g
   Evidence: PMID 8971708
   Note: Reaction included due to orthology and bidirectional BLAST with S. cerevisiae gene, added by getModelFromHomology

137. anthranilate synthase, EC 4.1.3.27
   0.0408551 prot_Q6C5V8 + 0.0380157 prot_Q6C9H7 + chorismate + L-glutamine → anthranilate + H+ + L-glutamate + pyruvate  (cytoplasm)
   Genes: YALI0E14751g and YALI0D11110g
   Evidence: PMID 8001582
   Note: Reaction included due to orthology and bidirectional BLAST with S. cerevisiae gene, added by getModelFromHomology

138. valine transaminase (reversible), EC 2.6.1.42
   0.0105721 prot_Q6C120 + 3-methyl-2-oxobutanoate + L-glutamate → 2-oxoglutarate + L-valine  (cytoplasm)
   Genes: YALI0F19910g
   Evidence: PMID 9748245
   Note: Reaction included due to orthology and bidirectional BLAST with S. cerevisiae gene, added by getModelFromHomology

139. tryptophan transaminase, EC 2.6.1.39, 2.6.1.57
   0.027448 prot_Q6C551 + 2-oxoglutarate + L-tryptophan → indole-3-pyruvate + L-glutamate  (cytoplasm)
   Genes: YALI0E20977g
   Evidence: PMID 9491082, 9491083
   Note: Reaction included due to orthology and bidirectional BLAST with S. cerevisiae gene, added by getModelFromHomology

140. tyrosine transaminase (reversible), EC 2.6.1.39, 2.6.1.57
   0.0269715 prot_Q6C551 + 2-oxoglutarate + L-tyrosine → 3-(4-hydroxyphenyl)pyruvate + L-glutamate  (cytoplasm)
   Genes: YALI0E20977g
   Evidence: PMID 9491082, 9491083
   Note: Reaction included due to orthology and bidirectional BLAST with S. cerevisiae gene, added by getModelFromHomology

141. tyrosine transaminase, EC 2.6.1.57, 2.6.1.7
   3.32881 prot_Q6CCZ6 + 3-(4-hydroxyphenyl)pyruvate + L-alanine → L-tyrosine + pyruvate  (cytoplasm)
   Genes: YALI0C05258g
   Evidence: PMID 9491082, 9491083
   Note: Reaction included due to orthology with S. cerevisiae gene, added by getModelFromHomology

142. tyrosine transaminase (reversible), EC 2.6.1.57, 2.6.1.7
   3.40552 prot_Q6CCZ6 + L-tyrosine + pyruvate → 3-(4-hydroxyphenyl)pyruvate + L-alanine  (cytoplasm)
   Genes: YALI0C05258g
   Evidence: PMID 9491082, 9491083
   Note: Reaction included due to orthology with S. cerevisiae gene, added by getModelFromHomology

143. pyruvate decarboxylase, EC 4.1.1.-, 4.1.1.1, 4.1.1.43, 4.1.1.74
   0.088858 prot_Q6CA04 + H+ + pyruvate → acetaldehyde + CO2  (cytoplasm)
   Genes: YALI0D06930g

144. acetaldehyde condensation, EC 4.1.1.-, 4.1.1.1, 4.1.1.43, 4.1.1.74
   2.51248 prot_Q6CA04 + 2 acetaldehyde → (R)-acetoin  (cytoplasm)
   Genes: YALI0D06930g
   Evidence: PMID 12902239

145. acetaldehyde condensation, EC 4.1.1.-, 4.1.1.1, 4.1.1.43, 4.1.1.74
   7.01179 prot_Q6C9L5 + 2 acetaldehyde → (R)-acetoin  (cytoplasm)
   Genes: YALI0D10131g
   Evidence: PMID 12902239

146. pyruvate decarboxylase (acetoin-forming), EC 4.1.1.-, 4.1.1.1, 4.1.1.43, 4.1.1.74
   0.088858 prot_Q6CA04 + acetaldehyde + H+ + pyruvate → (R)-acetoin + CO2  (cytoplasm)
   Genes: YALI0D06930g
   Evidence: PMID 12902239

147. pyruvate decarboxylase (acetoin-forming), EC 4.1.1.-, 4.1.1.1, 4.1.1.43, 4.1.1.74
   0.0841787 prot_Q6C9L5 + acetaldehyde + H+ + pyruvate → (R)-acetoin + CO2  (cytoplasm)
   Genes: YALI0D10131g
   Evidence: PMID 12902239

148. alcohol dehydrogenase, (acetaldehyde to ethanol), EC 1.1.1.1
   0.00293571 prot_Q6CGX5 + acetaldehyde + H+ + NADH → ethanol + NAD  (cytoplasm)
   Genes: YALI0A15147g
   Evidence: PMID 12499363

149. alcohol dehydrogenase (ethanol to acetaldehyde), EC 1.1.1.1
   0.003425 prot_Q6CGX5 + ethanol + NAD → acetaldehyde + H+ + NADH  (cytoplasm)
   Genes: YALI0A15147g
   Evidence: PMID 12702265
   Note: Reaction included due to orthology with S. cerevisiae gene, added by getModelFromHomology

150. alcohol dehydrogenase, (acetaldehyde to ethanol), EC 1.1.1.1
   0.00294087 prot_Q6CGT5 + acetaldehyde + H+ + NADH → ethanol + NAD  (cytoplasm)
   Genes: YALI0A16379g
   Evidence: PMID 12499363

151. alcohol dehydrogenase (ethanol to acetaldehyde), EC 1.1.1.1
   0.00343102 prot_Q6CGT5 + ethanol + NAD → acetaldehyde + H+ + NADH  (cytoplasm)
   Genes: YALI0A16379g
   Evidence: PMID 12702265
   Note: Reaction included due to orthology with S. cerevisiae gene, added by getModelFromHomology

152. alcohol dehydrogenase, (acetaldehyde to ethanol), EC 1.1.1.1
   0.00294667 prot_Q6C7T0 + acetaldehyde + H+ + NADH → ethanol + NAD  (cytoplasm)
   Genes: YALI0D25630g
   Evidence: PMID 12499363

153. alcohol dehydrogenase (ethanol to acetaldehyde), EC 1.1.1.1
   0.00343778 prot_Q6C7T0 + ethanol + NAD → acetaldehyde + H+ + NADH  (cytoplasm)
   Genes: YALI0D25630g
   Evidence: PMID 12702265
   Note: Reaction included due to orthology with S. cerevisiae gene, added by getModelFromHomology

154. alcohol dehydrogenase, (acetaldehyde to ethanol), EC 1.1.1.1
   0.00298048 prot_Q6C6P0 + acetaldehyde + H+ + NADH → ethanol + NAD  (cytoplasm)
   Genes: YALI0E07766g
   Evidence: PMID 12499363

155. alcohol dehydrogenase (ethanol to acetaldehyde), EC 1.1.1.1
   0.00347722 prot_Q6C6P0 + ethanol + NAD → acetaldehyde + H+ + NADH  (cytoplasm)
   Genes: YALI0E07766g
   Evidence: PMID 12702265
   Note: Reaction included due to orthology with S. cerevisiae gene, added by getModelFromHomology

156. alcohol dehydrogenase, (acetaldehyde to ethanol), EC 1.1.1.1
   0.00296151 prot_F2Z678 + acetaldehyde + H+ + NADH → ethanol + NAD  (cytoplasm)
   Genes: YALI0E17787g
   Evidence: PMID 12499363

157. alcohol dehydrogenase (ethanol to acetaldehyde), EC 1.1.1.1
   0.00345509 prot_F2Z678 + ethanol + NAD → acetaldehyde + H+ + NADH  (cytoplasm)
   Genes: YALI0E17787g
   Evidence: PMID 12702265
   Note: Reaction included due to orthology with S. cerevisiae gene, added by getModelFromHomology

158. acetaldehyde dehydrogenase, EC 1.2.1.3
   0.0616875 prot_Q6CD79 + acetaldehyde + H2O + NAD → acetate + H+ + NADH  (cytoplasm)
   Genes: YALI0C03025g
   Note: Reaction included due to bidirectional BLAST with S. cerevisiae gene, added by getModelFromHomology

159. acetaldehyde dehydrogenase, EC 1.2.1.3
   0.0615799 prot_Q6C9V7 + acetaldehyde + H2O + NAD → acetate + H+ + NADH  (cytoplasm)
   Genes: YALI0D07942g
   Note: Reaction included due to bidirectional BLAST with S. cerevisiae gene, added by getModelFromHomology

160. acetaldehyde dehydrogenase, EC 1.2.1.3
   0.0654201 prot_Q6C7J6 + acetaldehyde + H2O + NAD → acetate + H+ + NADH  (cytoplasm)
   Genes: YALI0E00264g
   Note: Reaction included due to bidirectional BLAST with S. cerevisiae gene, added by getModelFromHomology

161. acetaldehyde dehydrogenase, EC 1.2.1.3
   0.0649028 prot_Q6C2W9 + acetaldehyde + H2O + NAD → acetate + H+ + NADH  (cytoplasm)
   Genes: YALI0F04444g
   Note: Reaction included due to bidirectional BLAST with S. cerevisiae gene, added by getModelFromHomology

162. pyruvate decarboxylase, EC 4.1.1.-, 4.1.1.1, 4.1.1.43, 4.1.1.74
   0.0841787 prot_Q6C9L5 + H+ + pyruvate → acetaldehyde + CO2  (cytoplasm)
   Genes: YALI0D10131g

163. valine transaminase, EC 2.6.1.42
   0.00919498 prot_Q6C120 + 2-oxoglutarate + L-valine → 3-methyl-2-oxobutanoate + L-glutamate  (cytoplasm)
   Genes: YALI0F19910g
   Evidence: PMID 9748245
   Note: Reaction included due to orthology and bidirectional BLAST with S. cerevisiae gene, added by getModelFromHomology

164. 3-methyl-2-oxobutanoate decarboxylase, EC 4.1.1.-, 4.1.1.1, 4.1.1.43, 4.1.1.74
   0.88858 prot_Q6CA04 + 3-methyl-2-oxobutanoate + H+ → CO2 + isobutyraldehyde  (cytoplasm)
   Genes: YALI0D06930g
   Evidence: PMID 12902239

165. aldehyde dehydrogenase (isobutyl alcohol, NAD), EC 1.1.1.-, 1.1.1.1, 1.1.1.284
   0.00624241 prot_Q6CGX5 + H+ + isobutyraldehyde + NADH → isobutanol + NAD  (cytoplasm)
   Genes: YALI0A15147g
   Evidence: PMID 12702265
   Note: Reaction included due to orthology with S. cerevisiae gene, added by getModelFromHomology

166. aldehyde dehydrogenase (isobutyl alcohol, NAD), EC 1.1.1.-, 1.1.1.1, 1.1.1.284
   0.00625338 prot_Q6CGT5 + H+ + isobutyraldehyde + NADH → isobutanol + NAD  (cytoplasm)
   Genes: YALI0A16379g
   Evidence: PMID 12702265
   Note: Reaction included due to orthology with S. cerevisiae gene, added by getModelFromHomology

167. aldehyde dehydrogenase (isobutyl alcohol, NAD), EC 1.1.1.-, 1.1.1.1, 1.1.1.284
   0.00626569 prot_Q6C7T0 + H+ + isobutyraldehyde + NADH → isobutanol + NAD  (cytoplasm)
   Genes: YALI0D25630g
   Evidence: PMID 12702265
   Note: Reaction included due to orthology with S. cerevisiae gene, added by getModelFromHomology

168. aldehyde dehydrogenase (isobutyl alcohol, NAD), EC 1.1.1.-, 1.1.1.1, 1.1.1.284
   0.00633759 prot_Q6C6P0 + H+ + isobutyraldehyde + NADH → isobutanol + NAD  (cytoplasm)
   Genes: YALI0E07766g
   Evidence: PMID 12702265
   Note: Reaction included due to orthology with S. cerevisiae gene, added by getModelFromHomology

169. aldehyde dehydrogenase (isobutyl alcohol, NAD), EC 1.1.1.-, 1.1.1.1, 1.1.1.284
   0.00629725 prot_F2Z678 + H+ + isobutyraldehyde + NADH → isobutanol + NAD  (cytoplasm)
   Genes: YALI0E17787g
   Evidence: PMID 12702265
   Note: Reaction included due to orthology with S. cerevisiae gene, added by getModelFromHomology

170. aldehyde dehydrogenase (isobutyl alcohol, NAD), EC 1.1.1.-, 1.1.1.1, 1.1.1.284
   0.32533 prot_Q6C297 + H+ + isobutyraldehyde + NADH → isobutanol + NAD  (cytoplasm)
   Genes: YALI0F09603g
   Evidence: PMID 12702265
   Note: Reaction included due to orthology with S. cerevisiae gene, added by getModelFromHomology

171. 3-methyl-2-oxobutanoate decarboxylase, EC 4.1.1.-, 4.1.1.1, 4.1.1.43, 4.1.1.74
   8.31187 prot_Q6C9L5 + 3-methyl-2-oxobutanoate + H+ → CO2 + isobutyraldehyde  (cytoplasm)
   Genes: YALI0D10131g
   Evidence: PMID 12902239

172. chorismate mutase, EC 5.4.99.5
   0.0220875 prot_Q6C5J7 + chorismate → prephenate  (cytoplasm)
   Genes: YALI0E17479g
   Evidence: PMID 3027508
   Note: Reaction included due to orthology and bidirectional BLAST with S. cerevisiae gene, added by getModelFromHomology

173. prephenate dehydratase, EC 4.2.1.51
   0.00460202 prot_Q6CEA0 + H+ + prephenate → CO2 + H2O + keto-phenylpyruvate  (cytoplasm)
   Genes: YALI0B17336g
   Evidence: PMID 7502583
   Note: Reaction included due to orthology with S. cerevisiae gene, added by getModelFromHomology

174. prephenate dehydrogenase (NADP), EC 1.3.1.13
   0.45308 prot_Q6C1B7 + NADP(+) + prephenate → 3-(4-hydroxyphenyl)pyruvate + CO2 + NADPH  (cytoplasm)
   Genes: YALI0F17644g
   Evidence: PMID 2697638
   Note: Reaction included due to orthology and bidirectional BLAST with S. cerevisiae gene, added by getModelFromHomology

175. enolase (reversible), EC 4.2.1.11
   0.385693 prot_Q6C1F3 + H2O + phosphoenolpyruvate → 2-phospho-D-glyceric acid  (cytoplasm)
   Genes: YALI0F16819g
   Evidence: PMID 7520111
   Note: Reaction included due to orthology and bidirectional BLAST with S. cerevisiae gene, added by getModelFromHomology

176. enolase, EC 4.2.1.11
   0.0571329 prot_Q6C1F3 + 2-phospho-D-glyceric acid → H2O + phosphoenolpyruvate  (cytoplasm)
   Genes: YALI0F16819g
   Evidence: PMID 7520111
   Note: Reaction included due to orthology and bidirectional BLAST with S. cerevisiae gene, added by getModelFromHomology

177. pyruvate kinase, EC 2.7.1.40
   0.0678496 prot_P30614 + ADP + H+ + phosphoenolpyruvate → ATP + pyruvate  (cytoplasm)
   Genes: YALI0F09185g
   Evidence: PMID 6185493
   Note: Reaction included due to orthology and bidirectional BLAST with S. cerevisiae gene, added by getModelFromHomology

178. phosphoglycerate mutase (reversible), EC 5.4.2.11
   1.21443 prot_Q6CFX7 + 2-phospho-D-glyceric acid → 3-phosphoglycerate  (cytoplasm)
   Genes: YALI0B02728g
   Evidence: PMID 3033435
   Note: Reaction included due to orthology and bidirectional BLAST with S. cerevisiae gene, added by getModelFromHomology

179. phosphoglycerate kinase (reversible), EC 2.7.2.3
   0.0351318 prot_P29407 + 3-phosphoglycerate + ATP → 1,3-bisphospho-D-glycerate + ADP  (cytoplasm)
   Genes: YALI0D12400g
   Evidence: PMID 6347186
   Note: Reaction included due to bidirectional BLAST with S. cerevisiae gene, added by getModelFromHomology

180. diphosphoglyceromutase, EC 5.4.2.11
   6.32824 prot_Q6CFX7 + 1,3-bisphospho-D-glycerate → 2,3-bisphospho-D-glyceric acid + H+  (cytoplasm)
   Genes: YALI0B02728g
   Evidence: PMID 6313356
   Note: Reaction included due to orthology and bidirectional BLAST with S. cerevisiae gene, added by getModelFromHomology

181. diphosphoglyceromutase (reversible), EC 5.4.2.11
   1.39512 prot_Q6CFX7 + 2,3-bisphospho-D-glyceric acid + H+ → 1,3-bisphospho-D-glycerate  (cytoplasm)
   Genes: YALI0B02728g
   Evidence: PMID 6313356
   Note: Reaction included due to orthology and bidirectional BLAST with S. cerevisiae gene, added by getModelFromHomology

182. glyceraldehyde-3-phosphate dehydrogenase (reversible), EC 1.2.1.12
   0.115421 prot_Q6CCU7 + 1,3-bisphospho-D-glycerate + H+ + NADH → glyceraldehyde 3-phosphate + NAD + phosphate  (cytoplasm)
   Genes: YALI0C06369g
   Evidence: PMID 3905788
   Note: Reaction included due to orthology and bidirectional BLAST with S. cerevisiae gene, added by getModelFromHomology

183. glyceraldehyde-3-phosphate dehydrogenase, EC 1.2.1.12
   0.0717321 prot_Q6CCU7 + glyceraldehyde 3-phosphate + NAD + phosphate → 1,3-bisphospho-D-glycerate + H+ + NADH  (cytoplasm)
   Genes: YALI0C06369g
   Evidence: PMID 3905788
   Note: Reaction included due to orthology and bidirectional BLAST with S. cerevisiae gene, added by getModelFromHomology

184. phosphoglycerate kinase, EC 2.7.2.3
   0.0129132 prot_P29407 + 1,3-bisphospho-D-glycerate + ADP → 3-phosphoglycerate + ATP  (cytoplasm)
   Genes: YALI0D12400g
   Evidence: PMID 6347186
   Note: Reaction included due to bidirectional BLAST with S. cerevisiae gene, added by getModelFromHomology

185. phosphoglycerate mutase, EC 5.4.2.11
   0.0144439 prot_Q6CFX7 + 3-phosphoglycerate → 2-phospho-D-glyceric acid  (cytoplasm)
   Genes: YALI0B02728g
   Evidence: PMID 3033435
   Note: Reaction included due to orthology and bidirectional BLAST with S. cerevisiae gene, added by getModelFromHomology

186. transaldolase, EC 2.2.1.2
   0.763226 prot_Q6C1K2 + glyceraldehyde 3-phosphate + sedoheptulose 7-phosphate → D-erythrose 4-phosphate + D-fructose 6-phosphate  (cytoplasm)
   Genes: YALI0F15587g
   Evidence: PMID 8300619
   Note: Reaction included due to orthology and bidirectional BLAST with S. cerevisiae gene, added by getModelFromHomology

187. transaldolase (reversible), EC 2.2.1.2
   0.433273 prot_Q6C1K2 + D-erythrose 4-phosphate + D-fructose 6-phosphate → glyceraldehyde 3-phosphate + sedoheptulose 7-phosphate  (cytoplasm)
   Genes: YALI0F15587g
   Evidence: PMID 8300619
   Note: Reaction included due to orthology and bidirectional BLAST with S. cerevisiae gene, added by getModelFromHomology

188. transketolase 1 (reversible), EC 2.2.1.1
   0.870483 prot_Q6C6T4 + glyceraldehyde 3-phosphate + sedoheptulose 7-phosphate → D-xylulose 5-phosphate + ribose-5-phosphate  (cytoplasm)
   Genes: YALI0E06479g
   Evidence: PMID 8268320
   Note: Reaction included due to orthology and bidirectional BLAST with S. cerevisiae gene, added by getModelFromHomology

189. ribulose 5-phosphate 3-epimerase (reversible), EC 5.1.3.1
   0.00581261 prot_Q6CC71 + D-xylulose 5-phosphate → D-ribulose 5-phosphate  (cytoplasm)
   Genes: YALI0C11880g
   Evidence: PMID 9032985
   Note: Reaction included due to orthology and bidirectional BLAST with S. cerevisiae gene, added by getModelFromHomology

190. ribulose 5-phosphate 3-epimerase, EC 5.1.3.1
   0.00581261 prot_Q6CC71 + D-ribulose 5-phosphate → D-xylulose 5-phosphate  (cytoplasm)
   Genes: YALI0C11880g
   Evidence: PMID 9032985
   Note: Reaction included due to orthology and bidirectional BLAST with S. cerevisiae gene, added by getModelFromHomology

191. transketolase 1, EC 2.2.1.1
   1.44809 prot_Q6C6T4 + D-xylulose 5-phosphate + ribose-5-phosphate → glyceraldehyde 3-phosphate + sedoheptulose 7-phosphate  (cytoplasm)
   Genes: YALI0E06479g
   Evidence: PMID 8268320
   Note: Reaction included due to orthology and bidirectional BLAST with S. cerevisiae gene, added by getModelFromHomology

192. transketolase 2 (reversible), EC 2.2.1.1
   0.870483 prot_Q6C6T4 + D-fructose 6-phosphate + glyceraldehyde 3-phosphate → D-erythrose 4-phosphate + D-xylulose 5-phosphate  (cytoplasm)
   Genes: YALI0E06479g
   Note: Reaction included due to orthology and bidirectional BLAST with S. cerevisiae gene, added by getModelFromHomology

193. transketolase 2, EC 2.2.1.1
   1.44809 prot_Q6C6T4 + D-erythrose 4-phosphate + D-xylulose 5-phosphate → D-fructose 6-phosphate + glyceraldehyde 3-phosphate  (cytoplasm)
   Genes: YALI0E06479g
   Note: Reaction included due to orthology and bidirectional BLAST with S. cerevisiae gene, added by getModelFromHomology

194. triose-phosphate isomerase (reversible), EC 5.3.1.1
   0.182849 prot_Q6C2T9 + glyceraldehyde 3-phosphate → dihydroxyacetone phosphate  (cytoplasm)
   Genes: YALI0F05214g
   Evidence: PMID 6759603
   Note: Reaction included due to orthology and bidirectional BLAST with S. cerevisiae gene, added by getModelFromHomology

195. triose-phosphate isomerase, EC 5.3.1.1
   0.0148944 prot_Q6C2T9 + dihydroxyacetone phosphate → glyceraldehyde 3-phosphate  (cytoplasm)
   Genes: YALI0F05214g
   Evidence: PMID 6759603
   Note: Reaction included due to orthology and bidirectional BLAST with S. cerevisiae gene, added by getModelFromHomology

196. phosphofructokinase (s7p), EC 2.7.1.11
   0.0807291 prot_P59680 + ATP + sedoheptulose 7-phosphate → ADP + H+ + sedoheptulose 1,7-bisphosphate  (cytoplasm)
   Genes: YALI0D16357g and YALI0D16357g
   Note: Reaction included due to bidirectional BLAST with S. cerevisiae gene, added by getModelFromHomology

197. sedoheptulose bisphosphatase, EC 3.1.3.37
   1.82646 prot_Q6C9Q2 + sedoheptulose 1,7-bisphosphate → phosphate + sedoheptulose 7-phosphate  (cytoplasm)
   Genes: YALI0D09229g
   Evidence: PMID 21663798, 22672422
   Note: Reaction included due to orthology and bidirectional BLAST with S. cerevisiae gene, added by getModelFromHomology

198. phosphoribosylpyrophosphate synthetase, EC 2.7.6.1
   0.870512 prot_Q6C0G0 + 1.31032 prot_Q6CER7 + ATP + ribose-5-phosphate → AMP + H+ + PRPP  (cytoplasm)
   Genes: YALI0F25047g and YALI0B13552g
   Evidence: PMID 10212224
   Note: Reaction included due to orthology and bidirectional BLAST with S. cerevisiae gene, added by getModelFromHomology, manual curated grRules

199. ATP phosphoribosyltransferase, EC 2.4.2.17
   2.17837 prot_Q99145 + ATP + PRPP → 5-phosphoribosyl-ATP + diphosphate  (cytoplasm)
   Genes: YALI0C05170g
   Note: Reaction included due to bidirectional BLAST with S. cerevisiae gene, added by getModelFromHomology

200. phosphoribosyl-ATP pyrophosphatase, EC 1.1.1.23, 3.5.4.19, 3.6.1.31
   0.0502008 prot_Q6CGV2 + 5-phosphoribosyl-ATP + H2O → 1-(5-phosphoribosyl)-5'-AMP + diphosphate + H+  (cytoplasm)
   Genes: YALI0A15950g
   Note: Reaction included due to bidirectional BLAST with S. cerevisiae gene, added by getModelFromHomology

201. phosphoribosyl-AMP cyclohydrolase, EC 1.1.1.23, 3.5.4.19, 3.6.1.31
   0.728333 prot_Q6CGV2 + 1-(5-phosphoribosyl)-5'-AMP + H2O → 1-(5-phospho-D-ribosyl)-5-[(5-phospho-D-ribosylamino)methylideneamino]imidazole-4-carboxamide  (cytoplasm)
   Genes: YALI0A15950g
   Evidence: PMID 7049842
   Note: Reaction included due to bidirectional BLAST with S. cerevisiae gene, added by getModelFromHomology

202. 1-(5-phosphoribosyl)-5-[(5-phosphoribosylamino)methylideneamino)imidazole-4-carboxamide isomerase, EC 5.3.1.16
   0.252587 prot_Q6C2U0 + 1-(5-phospho-D-ribosyl)-5-[(5-phospho-D-ribosylamino)methylideneamino]imidazole-4-carboxamide → 5-[(5-phospho-1-deoxy-D-ribulos-1-ylamino)methylideneamino]-1-(5-phospho-D-ribosyl)imidazole-4-carboxamide  (cytoplasm)
   Genes: YALI0F05192g
   Note: Reaction included due to orthology and bidirectional BLAST with S. cerevisiae gene, added by getModelFromHomology

203. Imidazole-glycerol-3-phosphate synthase, EC 2.4.2.-, 4.1.3.-
   0.00267501 prot_Q6CCR8 + 5-[(5-phospho-1-deoxy-D-ribulos-1-ylamino)methylideneamino]-1-(5-phospho-D-ribosyl)imidazole-4-carboxamide + L-glutamine → AICAR + D-erythro-1-(imidazol-4-yl)glycerol 3-phosphate + H+ + L-glutamate  (cytoplasm)
   Genes: YALI0C07128g
   Note: Reaction included due to orthology and bidirectional BLAST with S. cerevisiae gene, added by getModelFromHomology

204. imidazoleglycerol-phosphate dehydratase, EC 4.2.1.19
   0.00673333 prot_Q6C3L0 + D-erythro-1-(imidazol-4-yl)glycerol 3-phosphate → 3-(imidazol-4-yl)-2-oxopropyl dihydrogen phosphate + H2O  (cytoplasm)
   Genes: YALI0E33957g
   Note: Reaction included due to orthology and bidirectional BLAST with S. cerevisiae gene, added by getModelFromHomology

205. guanine phosphoribosyltransferase, EC 2.4.2.8
   1.50064 prot_Q6C5M6 + guanine + PRPP → diphosphate + GMP  (cytoplasm)
   Genes: YALI0E16753g
   Note: Reaction included due to orthology and bidirectional BLAST with S. cerevisiae gene, added by getModelFromHomology

206. hypoxanthine phosphoribosyltransferase (Hypoxanthine), EC 2.4.2.8
   1.33762 prot_Q6C5M6 + hypoxanthine + PRPP → diphosphate + IMP  (cytoplasm)
   Genes: YALI0E16753g
   Note: Reaction included due to orthology and bidirectional BLAST with S. cerevisiae gene, added by getModelFromHomology

207. phosphoribosylpyrophosphate amidotransferase, EC 2.4.2.14
   5.32964 prot_Q6CEI8 + H2O + L-glutamine + PRPP → 5-phosphoribosylamine + diphosphate + L-glutamate  (cytoplasm)
   Genes: YALI0B15304g
   Note: Reaction included due to orthology and bidirectional BLAST with S. cerevisiae gene, added by getModelFromHomology

208. ribose-5-phosphate isomerase (reversible), EC 5.3.1.6
   0.463293 prot_Q6CFH4 + ribose-5-phosphate → D-ribulose 5-phosphate  (cytoplasm)
   Genes: YALI0B06941g
   Evidence: PMID 9763699
   Note: Reaction included due to bidirectional BLAST with S. cerevisiae gene, added by getModelFromHomology

209. arginase, EC 3.5.3.1
   0.895448 prot_Q6C6P6 + H2O + L-arginine → ornithine + urea  (cytoplasm)
   Genes: YALI0E07535g
   Note: Reaction included due to orthology and bidirectional BLAST with S. cerevisiae gene, added by getModelFromHomology

210. ornithine carbamoyltransferase, EC 2.1.3.3
   0.00295515 prot_Q6C924 + carbamoyl phosphate + ornithine → H+ + L-citrulline + phosphate  (cytoplasm)
   Genes: YALI0D14894g
   Note: Reaction included due to orthology and bidirectional BLAST with S. cerevisiae gene, added by getModelFromHomology

211. argininosuccinate synthase, EC 6.3.4.5
   0.812799 prot_standard + ATP + L-aspartate + L-citrulline → (N(omega)-L-arginino)succinic acid + AMP + diphosphate + H+  (cytoplasm)
   Evidence: PMID 35347
   Note: Identified by MENECO to produce biomass components

212. argininosuccinate synthase (reversible), EC 6.3.4.5
   (N(omega)-L-arginino)succinic acid + AMP + diphosphate + H+ → ATP + L-aspartate + L-citrulline  (cytoplasm)
   Evidence: PMID 35347
   Note: Identified by MENECO to produce biomass components

213. asparagine synthase (glutamine-hydrolysing), EC 6.3.5.4
   1.63042 prot_Q6CH25 + ATP + H2O + L-aspartate + L-glutamine → AMP + diphosphate + H+ + L-asparagine + L-glutamate  (cytoplasm)
   Genes: YALI0A13387g
   Evidence: PMID 9881155
   Note: Reaction included due to orthology and bidirectional BLAST with S. cerevisiae gene, added by getModelFromHomology

214. L-asparaginase, EC 3.5.1.1
   0.812799 prot_standard + H2O + L-asparagine → ammonium + L-aspartate  (cytoplasm)
   Evidence: PMID 8026756
   Note: Added via addRxnsGenesMets()

215. aspartate kinase, EC 2.7.2.4
   0.0670277 prot_Q6C9F1 + ATP + L-aspartate → 4-phospho-L-aspartate + ADP  (cytoplasm)
   Genes: YALI0D11704g
   Evidence: PMID 9315655
   Note: Reaction included due to orthology and bidirectional BLAST with S. cerevisiae gene, added by getModelFromHomology

216. aspartate-semialdehyde dehydrogenase, EC 1.2.1.11
   1.50397 prot_Q6C968 + 4-phospho-L-aspartate + H+ + NADPH → L-aspartate 4-semialdehyde + NADP(+) + phosphate  (cytoplasm)
   Genes: YALI0D13596g
   Evidence: PMID 2570346
   Note: Reaction included due to orthology and bidirectional BLAST with S. cerevisiae gene, added by getModelFromHomology

217. homoserine dehydrogenase (NADH), EC 1.1.1.3
   0.297564 prot_Q6CAP2 + H+ + L-aspartate 4-semialdehyde + NADH → L-homoserine + NAD  (cytoplasm)
   Genes: YALI0D01089g
   Evidence: PMID 8500624, 11341914
   Note: Reaction included due to orthology and bidirectional BLAST with S. cerevisiae gene, added by getModelFromHomology

218. homoserine kinase, EC 2.7.1.39
   0.260022 prot_Q6C1T8 + ATP + L-homoserine → ADP + H+ + O-phospho-L-homoserine  (cytoplasm)
   Genes: YALI0F13453g
   Evidence: PMID 8973190
   Note: Reaction included due to orthology and bidirectional BLAST with S. cerevisiae gene, added by getModelFromHomology

219. threonine synthase, EC 4.2.3.1
   0.00379405 prot_Q6C0N3 + H2O + O-phospho-L-homoserine → L-threonine + phosphate  (cytoplasm)
   Genes: YALI0F23221g
   Evidence: PMID 8082795
   Note: Reaction included due to bidirectional BLAST with S. cerevisiae gene, added by getModelFromHomology

220. L-threonine deaminase, EC 4.3.1.17, 4.3.1.19
   0.919921 prot_Q6C6D8 + L-threonine → 2-oxobutanoate + ammonium  (cytoplasm)
   Genes: YALI0E10307g
   Evidence: PMID 1628804
   Note: Reaction included due to bidirectional BLAST with S. cerevisiae gene, added by getModelFromHomology